# Cardiolipin Biosynthesis CL(20:4(5Z,8Z,11Z,14Z)/18:4(6Z,9Z,12Z,15Z)/22:5(4Z,7Z,10Z,13Z,16Z)/18:2(9Z,12Z)) (SMP0326781)

Organism: Mus musculus
Category: Metabolite Pathway / Metabolic

## Description
Cardiolipin (CL) is an important component of the inner mitochondrial membrane where it constitutes about 20% of the total lipid composition. It is essential for the optimal function of numerous enzymes that are involved in mitochondrial energy metabolism (Wikipedia). Cardiolipin biosynthesis occurs mainly in the mitochondria, but there also exists an alternative synthesis route for CDP-diacylglycerol that takes place in the endoplasmic reticulum. This second route may supplement this pathway. All membrane-localized enzymes are coloured dark green in the image. First, dihydroxyacetone phosphate (or glycerone phosphate) from glycolysis is used by the cytosolic enzyme glycerol-3-phosphate dehydrogenase [NAD(+)] to synthesize sn-glycerol 3-phosphate. Second, the mitochondrial outer membrane enzyme glycerol-3-phosphate acyltransferase esterifies an acyl-group to the sn-1 position of sn-glycerol 3-phosphate to form 1-acyl-sn-glycerol 3-phosphate (lysophosphatidic acid or LPA). Third, the enzyme 1-acyl-sn-glycerol-3-phosphate acyltransferase converts LPA into phosphatidic acid (PA or 1,2-diacyl-sn-glycerol 3-phosphate) by esterifying an acyl-group to the sn-2 position of the glycerol backbone. PA is then transferred to the inner mitochondrial membrane to continue cardiolipin synthesis. Fourth, magnesium-dependent phosphatidate cytidylyltransferase catalyzes the conversion of PA into CDP-diacylglycerol. Fifth, CDP-diacylglycerol--glycerol-3-phosphate 3-phosphatidyltransferase synthesizes phosphatidylglycerophosphate (PGP). Sixth, phosphatidylglycerophosphatase and protein-tyrosine phosphatase dephosphorylates PGP to form phosphatidylglycerol (PG). Last, cardiolipin synthase catalyzes the synthesis of cardiolipin by transferring a phosphatidyl group from a second CDP-diacylglycerol to PG. It requires a divalent metal cation cofactor.

## References
PMID 3027100, PMID 3755721, PMID 3015943, PMID 1721057, PMID 16682971, PMID 16141072